AGORA2 Escherichia coli O26 H11 str CVM9942: Pentose and glucuronate interconversions
Organism: Escherichia coli O26 H11 str CVM9942
16 reactions and 17 genes.

reaction | equation | compartment | EC | gene rule | PMID
arabinose-5-phosphate isomerase | D-ribulose 5-phosphate(2-) <-> D-Arabinose 5-phosphate | cytosol | 5.3.1.13 | BC14_RS14530 or BC14_RS24280 | -
altronate hydrolase | D-Altronate -> 2-Dehydro-3-deoxy-D-gluconate + Water | cytosol | 4.2.1.7 | BC14_RS06860 | -
2-dehydro-3-deoxygluconokinase | 2-Dehydro-3-deoxy-D-gluconate + ATP -> 2-Dehydro-3-deoxy-D-gluconate 6-phosphate + ADP + proton | cytosol | 2.7.1.178, 2.7.1.45 | BC14_RS23235 | -
L-arabinose isomerase | L-arabinose <-> L-Ribulose | cytosol | 5.3.1.4 | BC14_RS01215 | -
glucuronate isomerase (D-glucuronate) | D-glucuronate <-> D-Fructuronate | cytosol | 5.3.1.12 | BC14_RS06855 | -
Mannonate oxidoreductase | D-Mannonate + Nicotinamide adenine dinucleotide <-> D-Fructuronate + proton + Nicotinamide adenine dinucleotide - reduced | cytosol | 1.1.1.57 | BC14_RS01550 or BC14_RS28960 | -
glucuronate isomerase (D-galacturonate) | D-Galacturonate <-> D-Tagaturonate | cytosol | 5.3.1.12 | BC14_RS06855 | -
tagaturonate reductase | D-Altronate + Nicotinamide adenine dinucleotide <-> proton + Nicotinamide adenine dinucleotide - reduced + D-Tagaturonate | cytosol | 1.1.1.58 | BC14_RS19585 | -
3-keto-L-gulonate 6-phosphate decarboxylase | 3-keto-L-gulonate-6-phosphate + proton -> Carbon dioxide + L-Xylulose 5-phosphate | cytosol | 4.1.1.85 | BC14_RS13050 | -
L-ribulose-5-phosphate 3-epimerase | L-Ribulose 5-phosphate <-> L-Xylulose 5-phosphate | cytosol | 5.1.3.22, 5.-.-.- | 1165949.3.2456_37.peg or 1165949.3.3364_38.peg | -
D-mannonate hydrolyase | D-Mannonate -> 2-Dehydro-3-deoxy-D-gluconate + Water | cytosol | 4.2.1.8 | BC14_RS28955 | -
L-ribulose-phosphate 4-epimerase | L-Ribulose 5-phosphate <-> D-xylulose 5-phosphate(2-) | cytosol | 5.1.3.4 | BC14_RS01210 | -
Rhamnulokinase | ATP + L-xylulose <-> ADP + proton + L-Xylulose 1-phosphate | cytosol | 2.7.1.5 | BC14_RS16285 | -
xylose isomerase | aldehydo-D-xylose <-> D-xylulose | cytosol | 5.3.1.5 | BC14_RS15630 | -
3-Dehydro-L-gulonate:NAD+ 2-oxidoreductase | 3-dehydro-L-gulonate + Nicotinamide adenine dinucleotide phosphate <-> (4R,5S)-4,5,6-trihydroxy-2,3-dioxohexanoate + proton + Nicotinamide adenine dinucleotide phosphate - reduced | cytosol | 1.1.1.130 | BC14_RS15575 | -
2,3 dioxo-L-gulonate reductase | (4R,5S)-4,5,6-trihydroxy-2,3-dioxohexanoate + proton + Nicotinamide adenine dinucleotide - reduced -> 3-dehydro-L-gulonate + Nicotinamide adenine dinucleotide | cytosol | 1.1.1.- | BC14_RS15575 | -